Inositol phosphate metabolism in Arcobacter butzleri 7h1h
Subsystem of AGORA2 Arcobacter butzleri 7h1h, a genome-scale metabolic model of Arcobacter butzleri 7h1h, version 2.01. It holds 6 reactions and 5 genes.

reaction | equation | compartment | EC | gene rule | PMID
Inositol-1, 4, 5-Trisphosphate 3-Kinase | ATP + 1D-myo-inositol 1,4,5-trisphosphate(6-) -> ADP + H+ + 1D-myo-inositol 1,3,4,5-tetrakisphosphate(8-) | cytosol | - | A7H1H_RS06115 or WP_020847992.1 | -
Myo-Inositol 1-Phosphatase | H2O + 1D-myo-inositol 1-phosphate(2-) -> myo-inositol + phosphate | cytosol | 3.1.3.25 | A7H1H_RS02205 | -
Myo-Inositol 3-Phosphatase | H2O + 1D-myo-inositol 3-phosphate(2-) -> myo-inositol + phosphate | cytosol | 3.1.3.25 | A7H1H_RS02205 | -
Myo-Inositol 4-Phosphatase | H2O + 1D-myo-inositol 4-phosphate(2-) -> myo-inositol + phosphate | cytosol | 3.1.3.25 | A7H1H_RS02205 | -
myo-Inositol-hexakisphosphate 6-phosphohydrolase | H2O + myo-inositol hexakisphosphate(12-) <-> myo-inositol 1,3,4,5,6-pentakisphosphate(10-) + phosphate | cytosol | - | A7H1H_RS01115 | -
ATP:1-phosphatidyl-1D-myo-inositol-4-phosphate 5-phosphotransferase | ATP + 1-phosphatidyl-1D-myo-inositol 4-phosphate(3-) <-> ADP + H+ + phosphatidylinositol 4,5-bisphosphate | cytosol | - | WP_012012212.1 | -